Path2Models BMID000000141247: Aminobenzoate degradation
Organism: Cupriavidus necator (strain ATCC 17699 / H16 / DSM 428 / Stanier 337)
38 reactions and 90 genes.
The model assigns no subsystems; reactions are grouped by the KEGG pathway of their KEGG reaction, so a group may be only a fragment of its pathway. Arrows are two-way because the pipeline did not curate directions.

- H2O + crotonoyl-CoA(4-) <-> (S)-3-hydroxybutanoyl-CoA(4-) in the intracellular. (S)-3-Hydroxybutanoyl-CoA hydro-lyase (EC 4.2.1.-, 4.2.1.116, 4.2.1.17, 4.2.1.55), encoded by H16_A0142 or H16_A1889 or H16_A2291 or H16_A3307 or H16_B0657 or H16_B0659. KEGG R03026.
- CoA + 3-hydroxy-5- oxohexanoyl-CoA <-> acetyl-CoA(4-) + (S)-3-hydroxybutanoyl-CoA(4-) in the intracellular. R07833 (EC 2.3.1.-), encoded by H16_A0039 or H16_A0699 or H16_A1315 or H16_A1564 or H16_A1802 or H16_A2759 or H16_A3071 or H16_A3093 or H16_A3221 or H16_A3529 or H16_B0018 or H16_B0021 or H16_B0219 or H16_B1407 or H16_B1663 or H16_B2397. KEGG R07833.
- H(+) + 2,3-dihydroxybenzoate <-> CO(2) + catechol in the intracellular. 2,3-dihydroxybenzoate carboxy-lyase (EC 4.1.1.46), encoded by H16_B0810. KEGG R00821.
- 3 H(+) + NADH(2-) + anthranilate + dioxygen <-> CO(2) + NH4(+) + catechol + NAD(+) in the intracellular. Anthranilate,NADH:oxygen oxidoreductase (1,2-hydroxylating, deaminating, decarboxylating) (EC 1.14.12.1), encoded by H16_A1630 or H16_A1631 or H16_A1632 or H16_A1633 or H16_B0801 or H16_B0802 or H16_B0803 or H16_B1518. KEGG R00823.
- 3 H(+) + anthranilate + dioxygen + NADPH <-> CO(2) + NH4(+) + catechol + NADP(+) in the intracellular. Anthranilate,NADPH:oxygen oxidoreductase (1,2-hydroxylating, deaminating, decarboxylating) (EC 1.14.12.1), encoded by H16_A1630 or H16_A1631 or H16_A1632 or H16_A1633 or H16_B0801 or H16_B0802 or H16_B0803 or H16_B1518. KEGG R00825.
- H(+) + dioxygen + nitrobenzene <-> nitrite + catechol in the intracellular. nitrobenzene 1,2-dioxygenase (EC 1.14.-.-), encoded by H16_B0730 or H16_B1743 or H16_B2129. KEGG R07706.
- dioxygen + aniline <-> NH4(+) + catechol in the intracellular. aniline dioxygenase (EC 1.14.-.-), encoded by H16_B0730 or H16_B1743 or H16_B2129. KEGG R07700.
- H(+) + phenol + dioxygen + NADPH <-> catechol + H2O + NADP(+) in the intracellular. phenol,NADPH:oxogen oxidoreductase (2-hydroxylating) (EC 1.14.13.7), encoded by MetaCyc_GJUJ_4246_MONOMER or MetaCyc_GJUJ_4247_MONOMER or MetaCyc_GJUJ_4248_MONOMER or MetaCyc_GJUJ_4249_MONOMER or MetaCyc_GJUJ_4250_MONOMER or MetaCyc_GJUJ_4251_MONOMER. KEGG R00815.
- H2O + NADP(+) + benzene-1,2,4-triol <-> H(+) + hydroquinone + dioxygen + NADPH in the intracellular. R06851 (EC 1.14.13.-), encoded by H16_A1145 or H16_B0495 or H16_B1480 or H16_B2135. KEGG R06851.
- 3 H(+) + 2-hydroxy-4-nitrophenolate + dioxygen <-> nitrite + H2O + benzene-1,2,4-triol in the intracellular. R05265 (EC 1.14.-.-), encoded by H16_B0730 or H16_B1743 or H16_B2129. KEGG R05265.
- H2O + an oxidized flavoprotein + paraoxon + sulfur <-> a reduced flavoprotein + parathion + dioxygen in the intracellular. Parathion,reduced-flavoprotein:oxygen oxidoreductase (EC 1.14.14.1), encoded by H16_B0939 or H16_B1009. KEGG R05259.
- H2O + 2 NAD(+) + 2-Amino-5-oxo-cyclohex-1-enecarboxy-CoA <-> H(+) + 2 NADH(2-) + anthraniloyl-CoA(4-) + dioxygen in the intracellular. anthranilyl-CoA,NADH:oxygen oxidoreductase (de-aromatizing) (EC 1.14.13.40), encoded by H16_A2461. KEGG R03998.
- H2O + 2 NADP(+) + 2-Amino-5-oxo-cyclohex-1-enecarboxy-CoA <-> H(+) + anthraniloyl-CoA(4-) + dioxygen + 2 NADPH in the intracellular. anthranilyl-CoA,NADH:oxygen oxidoreductase (de-aromatizing) (EC 1.14.13.40), encoded by H16_A2461 or MetaCyc_GJUJ_2428_MONOMER. KEGG R03999.
- diphosphate(3-) + anthraniloyl-CoA(4-) + AMP <-> CoA + anthranilate + ATP in the intracellular. Anthranilate:CoA ligase (AMP-forming) (EC 6.2.1.32), encoded by H16_A2457 or MetaCyc_GJUJ_2424_MONOMER. KEGG R00982.
- 2 H(+) + anthraniloyl-CoA(4-) <-> NH4(+) + benzoyl-CoA in the intracellular. R05585 (EC 1.4.-.-), no gene assigned. KEGG R05585.
- diphosphate(3-) + AMP + benzoyl-CoA <-> CoA + benzoate + ATP in the intracellular. benzoate:CoA ligase (AMP-forming) (EC 6.2.1.25), encoded by H16_A1412 or H16_B1918 or MetaCyc_GJUJ_5618_MONOMER or MetaCyc_GJUJ_1409_MONOMER. KEGG R01422.
- H2O + benzaldehyde + NAD(+) <-> 2 H(+) + NADH(2-) + benzoate in the intracellular. Benzaldehyde:NAD+ oxidoreductase (EC 1.17.1.4, 1.2.1.21, 1.2.1.24, 1.2.1.28, 1.2.1.29, 1.2.1.3, 1.2.1.36, 1.2.1.39, 1.2.1.5, 1.2.1.64, 1.5.1.12), encoded by H16_A1772 or MetaCyc_GJUJ_1753_MONOMER. KEGG R01419, R01486.
- H2O + Benzoyl phosphate <-> 2 H(+) + benzoate + phosphate in the intracellular. Benzoyl phosphate phosphohydrolase (EC 3.6.1.7), encoded by H16_A3325. KEGG R01421.
- 2 H2O + benzonitrile <-> NH4(+) + benzoate in the intracellular. Nitrile aminohydrolase (EC 3.5.5.1, 3.5.5.5, 3.5.5.7), encoded by H16_A1125. KEGG R05591.
- H2O + benzamide <-> NH4(+) + benzoate in the intracellular. Acylamide aminohydrolase (EC 3.5.1.13, 3.5.1.4, 3.5.5.1), encoded by H16_A1469 or H16_A3386 or H16_B1874 or H16_B2307. KEGG R05590.
- H2O + benzaldehyde + NADP(+) <-> 2 H(+) + benzoate + NADPH in the intracellular. benzaldehyde:NADP+ oxidoreductase (EC 1.2.1.28, 1.2.1.5, 1.2.1.7), encoded by H16_A1772. KEGG R01420.
- H2O + 4-hydroxybenzaldehyde + NAD(+) <-> 2 H(+) + NADH(2-) + 4-hydroxybenzoate in the intracellular. 4-hydroxybenzaldehyde:NAD+ oxidoreductase (EC 1.17.1.4, 1.2.1.28, 1.2.1.64, 1.2.1.67), encoded by H16_A1772. KEGG R01293.
- H(+) + 4-hydroxybenzoate <-> CO(2) + phenol in the intracellular. 4-hydroxybenzoate carboxy-lyase (phenol-forming) (EC 4.1.1.61), encoded by H16_B2446 or MetaCyc_GJUJ_6146_MONOMER. KEGG R01238.
- boric acid + phenol <-> phenylboronic acid + dioxygen in the intracellular. R07697 (EC 1.14.-.-), encoded by H16_B0730 or H16_B1743 or H16_B2129. KEGG R07697.
- H(+) + phenylglyoxylate <-> CO(2) + benzaldehyde in the intracellular. benzoylformate carboxy-lyase (benzaldehyde-forming) (EC 4.1.1.7), encoded by H16_A1113 or MetaCyc_GJUJ_1110_MONOMER. KEGG R01764.
- H(+) + 4-hydroxyphenylglyoxylate <-> CO(2) + 4-hydroxybenzaldehyde in the intracellular. 4-Hydroxybenzoylformate carboxy-lyase (EC 4.1.1.7), encoded by H16_A1113 or MetaCyc_GJUJ_1110_MONOMER. KEGG R02672.
- H2O + NADP(+) + 4-hydroxybenzaldehyde <-> 2 H(+) + 4-hydroxybenzoate + NADPH in the intracellular. 4-Hydroxybenzaldehyde:NADP+ oxidoreductase (EC 1.2.1.-, 1.2.1.64, 1.2.1.7), encoded by H16_A1772. KEGG R01294.
- diphosphate(3-) + AMP + 4-hydroxybenzoyl-CoA(4-) <-> CoA + 4-hydroxybenzoate + ATP in the intracellular. 4-Hydroxybenzoate:CoA ligase (AMP-forming) (EC 6.2.1.27), encoded by H16_A2456 or MetaCyc_GJUJ_1409_MONOMER. KEGG R01300.
- 2 H(+) + reduced ferredoxin + 4-hydroxybenzoyl-CoA(4-) <-> oxidized ferredoxin + H2O + benzoyl-CoA in the intracellular. benzoyl-CoA:acceptor oxidoreductase (EC 1.3.7.9), encoded by MetaCyc_GJUJ_4450_MONOMER or MetaCyc_GJUJ_4451_MONOMER or MetaCyc_GJUJ_4452_MONOMER. KEGG R05316.
- H2O + 2-hydroxylaminobenzoate + 2 NADP(+) <-> 2 H(+) + 2 NADPH + 2-nitrobenzoate in the intracellular. R07727 (EC 1.7.1.-), no gene assigned. KEGG R07727.
- H2O + 4-nitrophenyl phosphate <-> H(+) + 4-nitrophenolate + phosphate in the intracellular. 4-Nitrophenyl phosphate phosphohydrolase (EC 3.1.3.1, 3.1.3.2, 3.1.3.41), encoded by H16_A2182 or H16_A2183 or H16_B0842 or H16_B1238. KEGG R03024.
- (S)-mandelate + flavin mononucleotide <-> FMNH2 + phenylglyoxylate in the intracellular. (S)-2-hydroxy-2-phenylacetate:acceptor 2-oxidoreductase (EC 1.1.99.31), encoded by H16_B1832. KEGG R07664.
- (S)-4-hydroxymandelate + an oxidized electron acceptor <-> 4-hydroxyphenylglyoxylate + AH2 in the intracellular. R04160 (EC 1.1.99.31), encoded by H16_B1832. KEGG R04160.
- H(+) + cyclopropanecarboxylate + CoA + ATP <-> ADP + phosphate + Cyclopropanecarboxyl-CoA in the intracellular. R07828 (EC 6.2.1.-), encoded by H16_A0866 or H16_A0871 or H16_A2807 or H16_A2978 or H16_B0677 or H16_B0910. KEGG R07828.
- H2O + 4-sulfomuconolactone <-> H(+) + maleylacetate + HSO(3)(-) in the intracellular. R05420 (EC 3.1.1.-, 3.1.1.92), encoded by H16_A1422 or H16_A1554 or H16_A3634 or H16_B0287 or H16_B0633 or H16_B1249 or H16_B1475 or H16_B2068. KEGG R05420.
- H(+) + (1E)-4-oxobut-1-ene-1,2,4-tricarboxylate <-> 2-oxo-2H-pyran-4,6-dicarboxylate + H2O in the intracellular. 2-pyrone-4,6-dicarboxylate lactonohydrolase (EC 3.1.1.57), no gene assigned. KEGG R04277.
- 3-hydroxyanthranilate <-> 2-hydroxylaminobenzoate in the intracellular. R07730 (EC 5.4.99.-), no gene assigned. KEGG R07730.
- 3,4-dihydroxybenzoate + 5-methyltetrahydrofolate(2-) <-> (6S)-5,6,7,8-tetrahydrofolate + vanillate in the intracellular. RXN-2.c (EC 2.1.1.-), encoded by MetaCyc_GJUJ_5835_MONOMER. KEGG R10136.